A KEGG organism pathway
Organism: Gordonia sp. NB41Y (Prokaryotes > Bacteria > Actinomycetota > Gordonia)
The steps and any description are KEGG's general ones. This genome's genes are matched to them by orthology.
Only part of this genome's gene assignments is listed here.

Reactions:
* dTDP-glucose => dTDP-4-oxo-6-deoxy-D-glucose. dTDP-glucose <=> dTDP-4-oxo-6-deoxy-D-glucose + H2O (R06513, EC 4.2.1.46). Catalysed by dTDP-glucose 4,6-dehydratase: rfbB (Q9K23_09795).
* N-Acetyl-alpha-D-glucosamine 1-phosphate => UDP-N-acetyl-alpha-D-glucosamine. UTP + N-Acetyl-alpha-D-glucosamine 1-phosphate <=> Diphosphate + UDP-N-acetyl-alpha-D-glucosamine (R00416, EC 2.7.7.23). Catalysed by bifunctional UDP-N-acetylglucosamine pyrophosphorylase / glucosamine-1-phosphate N-acetyltransferase: glmU (Q9K23_05905).

This pathway is O-Antigen nucleotide sugar biosynthesis - Gordonia sp. NB41Y.
KEGG pathway gon00541
Class: Metabolism > Glycan biosynthesis and metabolism
